Biosynthesis of unsaturated fatty acids in Salmonella enterica subsp. enterica serovar Typhimurium str. 798
Subsystem of Path2Models BMID000000141244, a genome-scale metabolic model of Salmonella enterica subsp. enterica serovar Typhimurium str. 798. It holds 10 reactions and 14 genes.
The model assigns no subsystems; reactions are grouped by the KEGG pathway of their KEGG reaction, so a group may be only a fragment of its pathway. Arrows are two-way because the pipeline did not curate directions.

reaction | equation | compartment | EC | gene rule | PMID
MNXR1839_i: R07765 | H(+) + NADH(2-) + (2E)-Octadecenoyl-[acp] <=> Octadecanoyl-[acyl-carrier protein] + NAD(+) | intracellular | 1.3.1.93 | UMN798_1788 | -
MNXR148_i: R07764 | H2O + (2E)-Octadecenoyl-[acp] <=> 3-Hydroxyoctadecanoyl-[acp] | intracellular | 4.2.1.134 | UMN798_0248 | -
MNXR192_i: R07763 | H(+) + 3-Oxostearoyl-[acp] + NADPH <=> 3-Hydroxyoctadecanoyl-[acp] + NADP(+) | intracellular | 1.1.1.100 | UMN798_1242 | -
MNXR60504_i: R07759 | H(+) + 3-oxooctadecanoyl-CoA(4-) + NADPH <=> 3-hydroxyoctadecanoyl-CoA(4-) + NADP(+) | intracellular | 1.1.1.-, 1.1.1.211, 1.1.1.330 | UMN798_1242 | -
MNXR36453_i: R07762 | CO(2) + 3-Oxostearoyl-[acp] + holo-[acyl-carrier protein] <=> carboxyacetyl-[acyl-carrier protein] + palmitoyl-[acyl-carrier protein] | intracellular | 2.3.1.179, 2.3.1.199, 2.3.1.41 | UMN798_1244 or UMN798_2565 | -
MNXR44311_i: R07951 | H2O + (2E,6Z,9Z,12Z,15Z,18Z)-Tetracosahexa-2,6,9,12,15,18-enoyl-CoA <=> (6Z,9Z,12Z,15Z,18Z)-3-Hydroxytetracosapenta-6,9,12,15,18-enoyl-CoA | intracellular | 4.2.1.- | UMN798_2576 or UMN798_4321 | -
MNXR1988_i: Palmitoyl-CoA hydrolase | H2O + palmitoyl-CoA <=> H(+) + palmitate + CoA | intracellular | 3.1.2.2, 3.1.2.22 | UMN798_1827 or UMN798_0508 or UMN798_0552 or UMN798_1914 or MetaCyc_GH9O_671_MONOMER or MetaCyc_GH9O_1506_MONOMER or MetaCyc_GH9O_2778_MONOMER | -
MNXR1990_i: Stearoyl-CoA hydrolase | H2O + stearoyl-CoA(4-) <=> H(+) + CoA + stearate | intracellular | 3.1.2.2, 3.1.2.20 | UMN798_0508 or UMN798_0552 | -
MNXR1991_i: Oleoyl-CoA hydrolase | H2O + oleoyl-CoA(4-) <=> H(+) + CoA + oleate | intracellular | 3.1.2.-, 3.1.2.2, 3.1.2.20 | UMN798_0508 or UMN798_0552 | -
MNXR44302_i: R07935 | H2O + (2E,6Z,9Z,12Z,15Z,18Z,21Z)-Tetracosahepta-2,6,9,12,15,18,21-enoyl- CoA <=> (6Z,9Z,12Z,15Z,18Z,21Z)-3-Hydroxytetracosahexa-6,9,12,15,18,21- enoyl-CoA | intracellular | 4.2.1.-, 4.2.1.74 | UMN798_2576 or UMN798_4321 | -